One subsystem of 1496.5705.PATRIC.KEGGprot.bhi (csbl/cdifficile_diet_interactions), a genome-scale metabolic model of an organism or community that the file does not name: 8 reactions and 14 genes.
The model file names no subsystems; reactions are grouped by the subsystem or pathway that their identifiers have in BiGG, VMH, KEGG or MetaCyc, so a group may be only a fragment of its pathway.
Gene identifiers with a prefix, such as cdc:CD196_2070, appear to be sequence matches in KEGG and can belong to other species.

- D-Glyceraldehyde + H2O + NAD → Glycerate + NADH + 2 H+ in the cytosol. D-Glyceraldehyde:Nad+ Oxidoreductase (EC 1.2.1.3), encoded by cdc:CD196_2070.
- Triglyceride + CoA ⇌ Acyl-CoA + 1,2-Diacyl-sn-glycerol in the cytosol. Acyl-Coa:1,2-Diacyl-Sn-Glycerol O-Acyltransferase (EC 2.3.1.20), encoded by sals:SLNWT_5536.
- UDP-glucose + 1,2-Diacyl-sn-glycerol ⇌ Glcbeta1->3acyl2Gro + UDP in the cytosol. UDPglucose:1,2-diacylglycerol 3-D-glucosyltransferase (EC 2.4.1.157, 2.4.1.336), encoded by mpz:Marpi_0366 or cdc:CD196_1208 or tur:AT726_09390 or cdf:CD630_00190 or tnr:Thena_0183.
- UDP-glucose + Glcbeta1->3acyl2Gro ⇌ Diglucosyl-diacylglycerol + UDP in the cytosol. Diglucosyl diacylglycerol synthase (EC 2.4.1.-, 2.4.1.315), encoded by cdc:CD196_1208 or tur:AT726_09390 or cdf:CD630_00190.
- ATP + 1,2-Diacyl-sn-glycerol ⇌ 1,2-diacyl-sn-glycerol 3-phosphate + ADP + H+ in the cytosol. ATP:1,2-diacylglycerol 3-phosphotransferase (EC 2.7.1.107), encoded by apr:Apre_0330 or pdc:CDIF630_02283 or cdf:CD630_24390.
- Glyceride + H2O ⇌ Carboxylic acid + H+ + Glycerol in the cytosol. Monoacylglycerol Acylhydrolase (EC 3.1.1.23, 3.1.1.79), encoded by pob:LPB03_09055.
- ATP + Glycerol ⇌ ADP + H+ + Glycerol-3-phosphate in the cytosol. ATP:glycerol 3-phosphotransferase (EC 2.7.1.30), encoded by cdf:CD630_07410 or cdc:CD196_1250.
- Glycerol-3-phosphate + H2O → Glycerol + Phosphate in the cytosol. Sn-Glycerol-3-Phosphate Phosphohydrolase (EC 3.1.3.21), encoded by vig:BKP57_15180.

Genes: cdc:CD196_2070, vig:BKP57_15180, mpz:Marpi_0366, cdc:CD196_1208, tur:AT726_09390, cdf:CD630_00190, tnr:Thena_0183, apr:Apre_0330, pdc:CDIF630_02283, cdf:CD630_24390, cdf:CD630_07410, cdc:CD196_1250, sals:SLNWT_5536, pob:LPB03_09055

Subsystem: Glycerolipid metabolism